One subsystem of MGYG000318321.gff (ParkinsonLab/ChickenGIT_modeling), a genome-scale metabolic model of an organism or community that the file does not name: 3 reactions and 1 gene.

reaction | equation | compartment | EC | gene rule | PMID
hydrogen-peroxide:hydrogen-peroxide oxidoreductase | 2 H2O2 → 2 H2O + O2 | cytosol | 1.11.1.6, 1.11.1.21 | MGYG000318321_3_94567_96174 | -
methanol:hydrogen-peroxide oxidoreductase | H2O2 + Methanol → 2 H2O + Formaldehyde | cytosol | 1.11.1.6, 1.11.1.21 | MGYG000318321_3_94567_96174 | -
Hydorogen-peroxide:hydrogen-peroxide oxidoreductase | 4 O2 + 2 3-Hydroxyanthranilate → 2 H+ + 2 H2O2 + 2 O2- + Cinnavalininate | cytosol | 1.11.1.6, 1.11.1.21 | MGYG000318321_3_94567_96174 | -

Subsystem: PWY2